One subsystem of AGORA2 Erysipelatoclostridium nov ERR2221240, a genome-scale metabolic model of Erysipelatoclostridium nov ERR2221240, version 2.01: 13 reactions.

1. Chorismate pyruvate lyase, EC 4.1.3.40
   chorismate => 4-hydroxybenzoate + Pyruvate  (cytosol)

2. Hydroxybenzoate octaprenyltransferase, EC 2.5.1.39
   4-hydroxybenzoate + all-trans-Octaprenyl diphosphate => 3-Octaprenyl-4-hydroxybenzoate + Diphosphate  (cytosol)

3. Octaprenyl-hydroxybenzoate decarboxylase, EC 4.1.1.-
   3-Octaprenyl-4-hydroxybenzoate + H+ => 2-Octaprenylphenol + CO2  (cytosol)

4. 2-Octaprenylphenol hydroxylase (anaerobic)
   2-Octaprenylphenol + 2 ATP + 3 H2O + NAD+ => 2-Octaprenyl-6-hydroxyphenol + 2 ADP + 3 H+ + NADH + 2 phosphate  (cytosol)

5. 2-octaprenyl-6-hydroxyphenol methylase, EC 2.1.1.222, 2.1.1.64
   2-Octaprenyl-6-hydroxyphenol + S-Adenosyl-L-methionine => 2-Octaprenyl-6-methoxyphenol + S-Adenosyl-L-homocysteine + H+  (cytosol)

6. 2-octaprenyl-6-methoxyphenol hydroxylase (anaerobic), EC 1.14.13.-
   2-Octaprenyl-6-methoxyphenol + 2 ATP + 3 H2O + NAD+ => 2-Octaprenyl-6-methoxy-1,4-benzoquinol + 2 ADP + 3 H+ + NADH + 2 phosphate  (cytosol)

7. 2-Octaprenyl-6-methoxy-benzoquinol methylase, EC 2.1.1.201
   2-Octaprenyl-6-methoxy-1,4-benzoquinol + S-Adenosyl-L-methionine => 2-Octaprenyl-3-methyl-6-methoxy- 1,4-benzoquinol + S-Adenosyl-L-homocysteine + H+  (cytosol)

8. 2-Octaprenyl-3-methyl-6-methoxy-1,4-benzoquinol hydroxylase (anaerobic), EC 1.14.13.-
   2-Octaprenyl-3-methyl-6-methoxy- 1,4-benzoquinol + 2 ATP + 3 H2O + NAD+ => 2-Octaprenyl-3-methyl-5-hydroxy-6-methoxy-1,4-benzoquinol + 2 ADP + 3 H+ + NADH + 2 phosphate  (cytosol)

9. 3-Dimethylubiquinonol 3-methyltransferase, EC 2.1.1.64
   2-Octaprenyl-3-methyl-5-hydroxy-6-methoxy-1,4-benzoquinol + S-Adenosyl-L-methionine => S-Adenosyl-L-homocysteine + H+ + Ubiquinol-8  (cytosol)

10. S-adenosylmethione:2-demthylmenaquinone methyltransferase (menaquinone 7), reversed, EC 2.1.1.163
   S-Adenosyl-L-homocysteine + H+ + Menaquinone 7 => 2-Demethylmenaquinone 7 + S-Adenosyl-L-methionine  (cytosol)

11. 1,4-dihydroxy-2-naphthoate polyprenyltransferase, EC 2.5.1.74
   2-Demethylmenaquinone 7 + CO2 + NADH + Diphosphate => 1,4-Dihydroxy-2-naphthoate + all-trans-Heptaprenyl diphosphate + NAD+  (cytosol)

12. 1,4-dihydroxy-2-naphthoate octaprenyltransferase, EC 2.5.1.74
   1,4-Dihydroxy-2-naphthoate + H+ + all-trans-Octaprenyl diphosphate => 2-Demethylmenaquinol 8 + CO2 + Diphosphate  (cytosol)

13. S-adenosylmethione:2-demthylmenaquinone methyltransferase (menaquinone 8)
   2-Demethylmenaquinone 8 + S-Adenosyl-L-methionine => S-Adenosyl-L-homocysteine + H+ + Menaquinone 8  (cytosol)

Subsystem: Ubiquinone and other terpenoid-quinone biosynthesis